Glyoxylate and dicarboxylate metabolism - Helicobacter pylori BM012S
KEGG pathway hez00630
Organism: Helicobacter pylori BM012S (Prokaryotes > Bacteria > Campylobacterota > Helicobacter)
Projected from a reference pathway through KEGG orthologs, so not all of it need apply to this organism.
Class: Metabolism > Carbohydrate metabolism

Reactions:
Acetyl-CoA => Acetoacetyl-CoA. 2 Acetyl-CoA <=> CoA + Acetoacetyl-CoA (R00238, EC 2.3.1.9). Catalysed by acetyl-CoA C-acetyltransferase: U064_0998.
Glycolate + Oxygen <=> Glyoxylate + Hydrogen peroxide (R00475, EC 1.1.3.15). Catalysed by glycolate dehydrogenase FAD-linked subunit: U064_0819.
Hydrogen peroxide => Oxygen. 2 Hydrogen peroxide <=> Oxygen + 2 H2O (R00009, EC 1.11.1.6). Catalysed by catalase: U064_1182, U064_1192.
Glycine => L-Serine. 5,10-Methylenetetrahydrofolate + Glycine + H2O <=> Tetrahydrofolate + L-Serine (R00945, EC 2.1.2.1). Catalysed by glycine hydroxymethyltransferase: U064_0526.
Acetyl-CoA + Oxaloacetate <=> Citrate. Citrate + CoA <=> Acetyl-CoA + H2O + Oxaloacetate (R00351, EC 2.3.3.1). Catalysed by citrate synthase: U064_0027.
Citrate <=> cis-Aconitate. Citrate <=> cis-Aconitate + H2O (R01325, EC 4.2.1.3). Catalysed by aconitate hydratase 2 / 2-methylisocitrate dehydratase: U064_1088.
cis-Aconitate <=> Isocitrate. Isocitrate <=> cis-Aconitate + H2O (R01900, EC 4.2.1.3). Catalysed by aconitate hydratase 2 / 2-methylisocitrate dehydratase: U064_1088.
Glycolate => Glyoxylate. Glycolate + Acceptor <=> Glyoxylate + Reduced acceptor (R00476, EC 1.1.99.14). Catalysed by glycolate dehydrogenase FAD-linked subunit: U064_0819.
L-Glutamate => L-Glutamine. ATP + L-Glutamate + Ammonia <=> ADP + Orthophosphate + L-Glutamine (R00253, EC 6.3.1.2). Catalysed by glutamine synthetase: U064_0823.
Acetate => Acetyl-CoA. ATP + Acetate + CoA <=> AMP + Diphosphate + Acetyl-CoA (R00235, EC 6.2.1.1). Catalysed by acetyl-CoA synthetase: U064_1254.
4-Hydroxy-2-oxoglutarate <=> Pyruvate + Glyoxylate (R00470, EC 4.1.3.42). Catalysed by 2-dehydro-3-deoxyphosphogluconate aldolase / (4S)-4-hydroxy-2-oxoglutarate aldolase: U064_1420.
N-Formylderivatives => Formate. Formamide + H2O <=> Formate + Ammonia (R00524, EC 3.5.1.49). Catalysed by formamidase: U064_0367.
N-Formylderivatives => Formate. 10-Formyltetrahydrofolate + H2O <=> Formate + Tetrahydrofolate (R00944, EC 3.5.1.10). Catalysed by formyltetrahydrofolate deformylase: U064_0239.
